Pathway: Terpenoid backbone biosynthesis - Moraxella sp. K02
KEGG pathway mork00900
Organism: Moraxella sp. K02 (Prokaryotes > Bacteria > other Gammaproteobacteria > Moraxella)
Derived from the reference map by orthology, which does not show that the pathway is active here.
Only part of this genome's gene assignments is listed here.
Class: Metabolism > Metabolism of terpenoids and polyketides

Terpenoids, also known as isoprenoids, are a large class of natural products consisting of isoprene (C5) units. There are two biosynthetic pathways, the mevalonate pathway and the non-mevalonate pathway or the MEP/DOXP pathway, for the terpenoid building blocks: isopentenyl diphosphate (IPP) and dimethylallyl diphosphate (DMAPP). The action of prenyltransferases then generates higher-order building blocks: geranyl diphosphate (GPP), farsenyl diphosphate (FPP), and geranylgeranyl diphosphate (GGPP), which are the precursors of monoterpenoids (C10), sesquiterpenoids (C15), and diterpenoids (C20), respectively. Condensation of these building blocks gives rise to the precursors of sterols (C30) and carotenoids (C40). The MEP/DOXP pathway is absent in higher animals and fungi, but in green plants the MEP/DOXP and mevalonate pathways co-exist in separate cellular compartments. The MEP/DOXP pathway, operating in the plastids, is responsible for the formation of essential oil monoterpenes and linalyl acetate, some sesquiterpenes, diterpenes, and carotenoids and phytol. The mevalonate pathway, operating in the cytosol, gives rise to triterpenes, sterols, and most sesquiterpenes.

C5 isoprenoid biosynthesis, non-mevalonate pathway (module M00096, partly present):
1. D-Glyceraldehyde 3-phosphate + Pyruvate <=> 1-Deoxy-D-xylulose 5-phosphate. Pyruvate + D-Glyceraldehyde 3-phosphate <=> 1-Deoxy-D-xylulose 5-phosphate + CO2 (R05636, EC 2.2.1.7). Catalysed by 1-deoxy-D-xylulose-5-phosphate synthase: dxs (MOXK02_16190).
2. 1-Deoxy-D-xylulose 5-phosphate => 2-C-Methyl-D-erythritol 4-phosphate. 2-C-Methyl-D-erythritol 4-phosphate + NADP+ <=> 1-Deoxy-D-xylulose 5-phosphate + NADPH + H+ (R05688, EC 1.1.1.267). Catalysed by 1-deoxy-D-xylulose-5-phosphate reductoisomerase: ispC (MOXK02_09230).
3. 2-C-Methyl-D-erythritol 4-phosphate => 4-(Cytidine 5'-diphospho)-2-C-methyl-D-erythritol. 2-C-Methyl-D-erythritol 4-phosphate + CTP <=> 4-(Cytidine 5'-diphospho)-2-C-methyl-D-erythritol + Diphosphate (R05633, EC 2.7.7.60). Catalysed by 2-C-methyl-D-erythritol 4-phosphate cytidylyltransferase: ispD (MOXK02_03890).
4. 4-(Cytidine 5'-diphospho)-2-C-methyl-D-erythritol => 2-Phospho-4-(cytidine 5'-diphospho)-2-C-methyl-D-erythritol. 4-(Cytidine 5'-diphospho)-2-C-methyl-D-erythritol + ATP <=> 2-Phospho-4-(cytidine 5'-diphospho)-2-C-methyl-D-erythritol + ADP (R05634, EC 2.7.1.148). Catalysed by 4-diphosphocytidyl-2-C-methyl-D-erythritol kinase: ispE (MOXK02_02160).
5. 2-Phospho-4-(cytidine 5'-diphospho)-2-C-methyl-D-erythritol => 2-C-Methyl-D-erythritol 2,4-cyclodiphosphate. 2-Phospho-4-(cytidine 5'-diphospho)-2-C-methyl-D-erythritol <=> 2-C-Methyl-D-erythritol 2,4-cyclodiphosphate + CMP (R05637, EC 4.6.1.12). Catalysed by 2-C-methyl-D-erythritol 2,4-cyclodiphosphate synthase: ispF (MOXK02_04780).
6. 2-C-Methyl-D-erythritol 2,4-cyclodiphosphate => 1-Hydroxy-2-methyl-2-butenyl 4-diphosphate. 2-C-Methyl-D-erythritol 2,4-cyclodiphosphate + 2 Reduced ferredoxin <=> 1-Hydroxy-2-methyl-2-butenyl 4-diphosphate + H2O + 2 Oxidized ferredoxin (R08689, EC 1.17.7.1). Catalysed by (E)-4-hydroxy-3-methylbut-2-enyl-diphosphate synthase: ispG (MOXK02_11620). Alternatively: 1-Hydroxy-2-methyl-2-butenyl 4-diphosphate + H2O + Oxidized flavodoxin <=> 2-C-Methyl-D-erythritol 2,4-cyclodiphosphate + Reduced flavodoxin (R10859, EC 1.17.7.3). Catalysed by (E)-4-hydroxy-3-methylbut-2-enyl-diphosphate synthase: ispG.
7. 1-Hydroxy-2-methyl-2-butenyl 4-diphosphate => Isopentenyl diphosphate. 1-Hydroxy-2-methyl-2-butenyl 4-diphosphate + 2 Reduced ferredoxin + 2 H+ <=> Isopentenyl diphosphate + 2 Oxidized ferredoxin + H2O (R05884, EC 1.17.7.4). Catalysed by 4-hydroxy-3-methylbut-2-en-1-yl diphosphate reductase: ispH (MOXK02_07760).
8. Isopentenyl diphosphate <=> Dimethylallyl diphosphate. Reaction R01123.

Further reactions:
* Acetyl-CoA <=> Acetoacetyl-CoA. 2 Acetyl-CoA <=> CoA + Acetoacetyl-CoA (R00238, EC 2.3.1.9). Catalysed by acetyl-CoA C-acetyltransferase: MOXK02_16740.
* 1-Hydroxy-2-methyl-2-butenyl 4-diphosphate => Dimethylallyl diphosphate. Dimethylallyl diphosphate + 2 Oxidized ferredoxin + H2O <=> 1-Hydroxy-2-methyl-2-butenyl 4-diphosphate + 2 Reduced ferredoxin + 2 H+ (R08210, EC 1.17.7.4). Catalysed by 4-hydroxy-3-methylbut-2-en-1-yl diphosphate reductase: ispH.
* trans,trans-Farnesyl diphosphate => di-trans,poly-cis-Undecaprenyl diphosphate. trans,trans-Farnesyl diphosphate + 8 Isopentenyl diphosphate <=> di-trans,poly-cis-Undecaprenyl diphosphate + 8 Diphosphate (R06447, EC 2.5.1.31). Catalysed by undecaprenyl diphosphate synthase: uppS (MOXK02_09210).
